One subsystem of filtered-Reactions.tbl (DriesClose/Validation-PaRMMoSaHN), a genome-scale metabolic model of an organism or community that the file does not name: 22 reactions and 9 genes.

1. L-Tryptophan:2-oxoglutarate aminotransferase, EC 2.6.1.1, 2.6.1.57, 2.6.1.27
   2-Oxoglutarate + L-Tryptophan <-> L-Glutamate + Indolepyruvate  (cytosol)
   Genes: KDHFCO_00365 or KDHFCO_00920 or KDHFCO_10455

2. L-Phenylalanine:2-oxoglutarate aminotransferase, EC 2.6.1.1, 2.6.1.57, 2.6.1.27
   2-Oxoglutarate + L-Phenylalanine <-> L-Glutamate + Phenylpyruvate  (cytosol)
   Genes: KDHFCO_00365 or KDHFCO_00920 or KDHFCO_10455

3. 5-Hydroxy-L-tryptophan:2-oxoglutarate aminotransferase, EC 2.6.1.1, 2.6.1.57, 2.6.1.27
   2-Oxoglutarate + 5-Hydroxy-L-tryptophan <-> L-Glutamate + 5-Hydroxyindolepyruvate  (cytosol)
   Genes: KDHFCO_00365 or KDHFCO_00920 or KDHFCO_10455

4. phenylpyruvate carboxy-lyase (phenylacetaldehyde-forming), EC 4.1.1.43
   H+ + Phenylpyruvate -> CO2 + alpha-Tolualdehyde  (cytosol)
   Genes: KDHFCO_00400

5. Phenylethylalcohol:NAD+ oxidoreductase, EC 1.1.1.1
   NAD + 2-phenylethanol <-> H+ + NADH + alpha-Tolualdehyde  (cytosol)
   Genes: KDHFCO_12640

6. 3-(indol-3-yl)pyruvate carboxy-lyase [(2-indol-3-yl)acetaldehyde-forming], EC 4.1.1.43
   H+ + Indolepyruvate -> CO2 + Indoleacetaldehyde  (cytosol)
   Genes: KDHFCO_00400

7. Ethanol:NAD+ oxidoreductase, EC 1.1.1.1
   NAD + Ethanol <-> H+ + NADH + Acetaldehyde  (cytosol)
   Genes: KDHFCO_12640

8. Glycerol:NAD+ oxidoreductase, EC 1.1.1.1
   NAD + Glycerol <-> H+ + NADH + D-Glyceraldehyde  (cytosol)
   Genes: KDHFCO_01455 or KDHFCO_01865 or KDHFCO_06540 or KDHFCO_10675 or KDHFCO_12640

9. Retinol:NAD+ oxidoreductase, EC 1.1.1.1
   NAD + Retinol <-> H+ + NADH + Retinal  (cytosol)
   Genes: KDHFCO_12640

10. Propane-1,3-diol:NAD+ 1-oxidoreductase, EC 1.1.1.1
   H+ + NADH + Propanal <-> NAD + Optal  (cytosol)
   Genes: KDHFCO_12640

11. 4-Hydroxyphenylethanol:NAD+ oxidoreductase, EC 1.1.1.1
   NAD + Tyrosol <-> H+ + NADH + 4-Hydroxyphenylacetaldehyde  (cytosol)
   Genes: KDHFCO_12640

12. rxn03282, EC 1.1.1.1
   NAD + 5beta-Cholestane-3alpha,7alpha,26-triol <-> H+ + NADH + 3alpha,7alpha-Dihydroxy-5beta-cholestan-26-al  (cytosol)
   Genes: KDHFCO_12640

13. 3,4-Dihydroxyphenylethyleneglycol:NAD+ oxidoreductase, EC 1.1.1.1
   NAD + 3,4-Dihydroxyphenylethyleneglycol <-> H+ + NADH + 3,4-Dihydroxymandelaldehyde  (cytosol)
   Genes: KDHFCO_12640

14. 3-Methylbutanol:NAD(P) oxidoreductase, EC 1.1.1.1
   NAD + Isoamyl alcohol <-> H+ + NADH + 3-Methylbutanal  (cytosol)
   Genes: KDHFCO_12640

15. 1-hydroxymethylnaphthalene:NAD+ oxidoreductase, EC 1.1.1.1
   NAD + 1-Naphthalenemethanol <-> H+ + NADH + 1-Naphthaldehyde  (cytosol)
   Genes: KDHFCO_12640

16. (2-naphthyl)methanol:NAD+ oxidoreductase, EC 1.1.1.1
   NAD + (2-Naphthyl)methanol <-> H+ + NADH + 2-Naphthaldehyde  (cytosol)
   Genes: KDHFCO_12640

17. Trichloroethanol:NAD+ oxidoreductase, EC 1.1.1.1
   H+ + NADH + Chloral hydrate -> H2O + NAD + Trichloroethanol  (cytosol)
   Genes: KDHFCO_12640

18. alcophosphamide:NAD+ oxidoreductase, EC 1.1.1.1
   H+ + NADH + Aldophosphamide <-> NAD + Alcophosphamide  (cytosol)
   Genes: KDHFCO_12640

19. 2-phenyl-1,3-propanediol monocarbamate:NAD+ oxidoreductase, EC 1.1.1.1
   NAD + 2-Phenyl-1,3-propanediol monocarbamate <-> H+ + NADH + 3-Carbamoyl-2-phenylpropionaldehyde  (cytosol)
   Genes: KDHFCO_12640

20. 4-hydroxy-5-phenyltetrahydro-1,3-oxazin-2-one:NAD+ oxidoreductase, EC 1.1.1.1
   NAD + 4-Hydroxy-5-phenyltetrahydro-1,3-oxazin-2-one <-> H+ + NADH + 5-Phenyl-1,3-oxazinane-2,4-dione  (cytosol)
   Genes: KDHFCO_12640

21. trans-3-Chloro-2-propene-1-ol:NAD+ oxidoreductase, EC 1.1.1.1
   NAD + trans-3-Chloro-2-propene-1-ol <-> H+ + NADH + 3-Chloroallyl aldehyde  (cytosol)
   Genes: KDHFCO_12640

22. cis-3-Chloro-2-propene-1-ol:NAD+ oxidoreductase, EC 1.1.1.1
   NAD + cis-3-Chloro-2-propene-1-ol <-> H+ + NADH + cis-3-Chloroallyl aldehyde  (cytosol)
   Genes: KDHFCO_12640

Subsystem: L-phenylalanine degradation III